annotated_iML1515_irreversible_V0_AlterDfv2 (MauxFear/MAFBA), a genome-scale metabolic model of Escherichia coli str. K-12 substr. MG1655: subsystems with one or two reactions

tRNA Charging
1. Glutamyl-tRNA synthetase (GLUTRS), EC 6.1.1.17
   ATP + L-Glutamate + TRNA (Glu) → L-Glutamyl-tRNA(Glu) + Diphosphate + AMP  (cytosol)
   Genes: gltX